Transport reactions in Homo sapiens (part 9 of 20)
Subsystem of blankName (saracardoso/Metabolic_Models), a genome-scale metabolic model of Homo sapiens. It holds 4034 reactions and 586 genes.

1410. MAR06190
   glutathionyl-leukotriene C4 [cytosol] + HCO3- [cytosol] + prostaglandin E1 [extracellular] → glutathionyl-leukotriene C4 [extracellular] + HCO3- [extracellular] + prostaglandin E1 [cytosol]
   Genes: SLCO1B1
   Evidence: PMID 14579113, 11076396 Closed in the default model.

1411. MAR08934
   ATP [cytosol] + H2O [cytosol] + prostaglandin E1 [cytosol] → ADP [cytosol] + H+ [cytosol] + Pi [cytosol] + prostaglandin E1 [extracellular]
   Genes: ABCC4

1412. MAR06191
   HCO3- [cytosol] + prostaglandin E1 [extracellular] + S-glutathionyl-2-4-dinitrobenzene [cytosol] → HCO3- [extracellular] + prostaglandin E1 [cytosol] + S-glutathionyl-2-4-dinitrobenzene [extracellular]
   Genes: SLCO1B1
   Evidence: PMID 14579113, 11076396 Closed in the default model.

1413. MAR06192
   HCO3- [cytosol] + prostaglandin E1 [extracellular] + S-glutathionyl-ethacrynic acid [cytosol] → HCO3- [extracellular] + prostaglandin E1 [cytosol] + S-glutathionyl-ethacrynic acid [extracellular]
   Genes: SLCO1B1
   Evidence: PMID 14579113, 11076396 Closed in the default model.

1414. MAR06233
   GSH [cytosol] + HCO3- [cytosol] + prostaglandin E1 [extracellular] → GSH [extracellular] + HCO3- [extracellular] + prostaglandin E1 [cytosol]
   Genes: SLCO2A1
   Evidence: PMID 11076394, 11076396, 14579113 Closed in the default model.

1415. MAR06268
   prostaglandin E1 [extracellular] → prostaglandin E1 [cytosol]
   Genes: SLCO2A1 or SLCO3A1
   Evidence: PMID 12883891, 12856180, 11023036, 1554704, 18021224, 4553030, 793184, 8725559, 8781017, 12739169

1416. MAR08933
   HCO3- [cytosol] + prostaglandin E1 [extracellular] → HCO3- [extracellular] + prostaglandin E1 [cytosol]
   Genes: SLCO2A1 Closed in the default model.

1417. MAR06196
   glutathionyl-leukotriene C4 [cytosol] + HCO3- [cytosol] + prostaglandin F1alpha [extracellular] → glutathionyl-leukotriene C4 [extracellular] + HCO3- [extracellular] + prostaglandin F1alpha [cytosol]
   Genes: SLCO1B1
   Evidence: PMID 14579113, 11076396 Closed in the default model.

1418. MAR06270
   prostaglandin F1alpha [cytosol] ⇌ prostaglandin F1alpha [extracellular]
   Genes: SLC22A10
   Evidence: PMID 12883891, 12856180, 11023036, 1554704, 18021224, 4553030, 793184, 8725559, 8781017, 12739169

1419. MAR06197
   HCO3- [cytosol] + prostaglandin F1alpha [extracellular] + S-glutathionyl-2-4-dinitrobenzene [cytosol] → HCO3- [extracellular] + prostaglandin F1alpha [cytosol] + S-glutathionyl-2-4-dinitrobenzene [extracellular]
   Genes: SLCO1B1
   Evidence: PMID 14579113, 11076396 Closed in the default model.

1420. MAR06198
   HCO3- [cytosol] + prostaglandin F1alpha [extracellular] + S-glutathionyl-ethacrynic acid [cytosol] → HCO3- [extracellular] + prostaglandin F1alpha [cytosol] + S-glutathionyl-ethacrynic acid [extracellular]
   Genes: SLCO1B1
   Evidence: PMID 14579113, 11076396 Closed in the default model.

1421. MAR06235
   GSH [cytosol] + HCO3- [cytosol] + prostaglandin F1alpha [extracellular] → GSH [extracellular] + HCO3- [extracellular] + prostaglandin F1alpha [cytosol]
   Genes: SLCO2A1
   Evidence: PMID 11076394, 11076396, 14579113 Closed in the default model.

1422. MAR06199
   glutathionyl-leukotriene C4 [cytosol] + HCO3- [cytosol] + prostaglandin F2alpha [extracellular] → glutathionyl-leukotriene C4 [extracellular] + HCO3- [extracellular] + prostaglandin F2alpha [cytosol]
   Genes: SLCO1B1
   Evidence: PMID 14579113, 11076396 Closed in the default model.

1423. MAR06202
   glutathionyl-leukotriene C4 [cytosol] + HCO3- [cytosol] + prostaglandin F2beta [extracellular] → glutathionyl-leukotriene C4 [extracellular] + HCO3- [extracellular] + prostaglandin F2beta [cytosol]
   Genes: SLCO1B1
   Evidence: PMID 14579113, 11076396 Closed in the default model.

1424. MAR06271
   prostaglandin F2beta [cytosol] → prostaglandin F2beta [extracellular]
   Genes: SLC22A10
   Evidence: PMID 12883891, 12856180, 11023036, 1554704, 18021224, 4553030, 793184, 8725559, 8781017, 12739169 Closed in the default model.

1425. MAR06203
   HCO3- [cytosol] + prostaglandin F2beta [extracellular] + S-glutathionyl-2-4-dinitrobenzene [cytosol] → HCO3- [extracellular] + prostaglandin F2beta [cytosol] + S-glutathionyl-2-4-dinitrobenzene [extracellular]
   Genes: SLCO1B1
   Evidence: PMID 14579113, 11076396 Closed in the default model.

1426. MAR06204
   HCO3- [cytosol] + prostaglandin F2beta [extracellular] + S-glutathionyl-ethacrynic acid [cytosol] → HCO3- [extracellular] + prostaglandin F2beta [cytosol] + S-glutathionyl-ethacrynic acid [extracellular]
   Genes: SLCO1B1
   Evidence: PMID 14579113, 11076396 Closed in the default model.

1427. MAR06237
   GSH [cytosol] + HCO3- [cytosol] + prostaglandin F2beta [extracellular] → GSH [extracellular] + HCO3- [extracellular] + prostaglandin F2beta [cytosol]
   Genes: SLCO2A1
   Evidence: PMID 11076394, 11076396, 14579113 Closed in the default model.

1428. MAR06205
   glutathionyl-leukotriene C4 [cytosol] + HCO3- [cytosol] + prostaglandin G2 [extracellular] → glutathionyl-leukotriene C4 [extracellular] + HCO3- [extracellular] + prostaglandin G2 [cytosol]
   Genes: SLCO1B1
   Evidence: PMID 14579113, 11076396 Closed in the default model.

1429. MAR06272
   prostaglandin G2 [cytosol] → prostaglandin G2 [extracellular]
   Genes: SLC22A10
   Evidence: PMID 12883891, 12856180, 11023036, 1554704, 18021224, 4553030, 793184, 8725559, 8781017, 12739169 Closed in the default model.

1430. MAR06206
   HCO3- [cytosol] + prostaglandin G2 [extracellular] + S-glutathionyl-2-4-dinitrobenzene [cytosol] → HCO3- [extracellular] + prostaglandin G2 [cytosol] + S-glutathionyl-2-4-dinitrobenzene [extracellular]
   Genes: SLCO1B1
   Evidence: PMID 14579113, 11076396 Closed in the default model.

1431. MAR01306
   prostaglandin G2 [cytosol] → prostaglandin G2 [endoplasmic reticulum] Closed in the default model.

1432. MAR06207
   HCO3- [cytosol] + prostaglandin G2 [extracellular] + S-glutathionyl-ethacrynic acid [cytosol] → HCO3- [extracellular] + prostaglandin G2 [cytosol] + S-glutathionyl-ethacrynic acid [extracellular]
   Genes: SLCO1B1
   Evidence: PMID 14579113, 11076396 Closed in the default model.

1433. MAR06238
   GSH [cytosol] + HCO3- [cytosol] + prostaglandin G2 [extracellular] → GSH [extracellular] + HCO3- [extracellular] + prostaglandin G2 [cytosol]
   Genes: SLCO2A1
   Evidence: PMID 11076394, 11076396, 14579113 Closed in the default model.

1434. MAR06208
   glutathionyl-leukotriene C4 [cytosol] + HCO3- [cytosol] + prostaglandin H2 [extracellular] → glutathionyl-leukotriene C4 [extracellular] + HCO3- [extracellular] + prostaglandin H2 [cytosol]
   Genes: SLCO1B1
   Evidence: PMID 14579113, 11076396 Closed in the default model.

1435. MAR06273
   prostaglandin H2 [cytosol] → prostaglandin H2 [extracellular]
   Genes: SLC22A10
   Evidence: PMID 12883891, 12856180, 11023036, 1554704, 18021224, 4553030, 793184, 8725559, 8781017, 12739169 Closed in the default model.

1436. MAR06209
   HCO3- [cytosol] + prostaglandin H2 [extracellular] + S-glutathionyl-2-4-dinitrobenzene [cytosol] → HCO3- [extracellular] + prostaglandin H2 [cytosol] + S-glutathionyl-2-4-dinitrobenzene [extracellular]
   Genes: SLCO1B1
   Evidence: PMID 14579113, 11076396 Closed in the default model.

1437. MAR01311
   prostaglandin H2 [cytosol] ⇌ prostaglandin H2 [endoplasmic reticulum]

1438. MAR06210
   HCO3- [cytosol] + prostaglandin H2 [extracellular] + S-glutathionyl-ethacrynic acid [cytosol] → HCO3- [extracellular] + prostaglandin H2 [cytosol] + S-glutathionyl-ethacrynic acid [extracellular]
   Genes: SLCO1B1
   Evidence: PMID 14579113, 11076396 Closed in the default model.

1439. MAR06239
   GSH [cytosol] + HCO3- [cytosol] + prostaglandin H2 [extracellular] → GSH [extracellular] + HCO3- [extracellular] + prostaglandin H2 [cytosol]
   Genes: SLCO2A1
   Evidence: PMID 11076394, 11076396, 14579113 Closed in the default model.

1440. MAR08936
   HCO3- [cytosol] + prostaglandin H2 [extracellular] → HCO3- [extracellular] + prostaglandin H2 [cytosol]
   Genes: SLCO2A1 Closed in the default model.

1441. MAR06211
   glutathionyl-leukotriene C4 [cytosol] + HCO3- [cytosol] + prostaglandin I2 [extracellular] → glutathionyl-leukotriene C4 [extracellular] + HCO3- [extracellular] + prostaglandin I2 [cytosol]
   Genes: SLCO1B1
   Evidence: PMID 14579113, 11076396 Closed in the default model.

1442. MAR06274
   prostaglandin I2 [cytosol] → prostaglandin I2 [extracellular]
   Genes: SLC22A10
   Evidence: PMID 12883891, 12856180, 11023036, 1554704, 18021224, 4553030, 793184, 8725559, 8781017, 12739169 Closed in the default model.

1443. MAR06212
   HCO3- [cytosol] + prostaglandin I2 [extracellular] + S-glutathionyl-2-4-dinitrobenzene [cytosol] → HCO3- [extracellular] + prostaglandin I2 [cytosol] + S-glutathionyl-2-4-dinitrobenzene [extracellular]
   Genes: SLCO1B1
   Evidence: PMID 14579113, 11076396 Closed in the default model.

1444. MAR01309
   prostaglandin I2 [cytosol] → prostaglandin I2 [endoplasmic reticulum] Closed in the default model.

1445. Formation of Prostaglandin I2
   prostaglandin I2 → 15-Keto-Prostaglandin F2A  (cytosol)
   Evidence: PMID 21962087 Closed in the default model.

1446. MAR06213
   HCO3- [cytosol] + prostaglandin I2 [extracellular] + S-glutathionyl-ethacrynic acid [cytosol] → HCO3- [extracellular] + prostaglandin I2 [cytosol] + S-glutathionyl-ethacrynic acid [extracellular]
   Genes: SLCO1B1
   Evidence: PMID 14579113, 11076396 Closed in the default model.

1447. MAR06240
   GSH [cytosol] + HCO3- [cytosol] + prostaglandin I2 [extracellular] → GSH [extracellular] + HCO3- [extracellular] + prostaglandin I2 [cytosol]
   Genes: SLCO2A1
   Evidence: PMID 11076394, 11076396, 14579113 Closed in the default model.

1448. MAR08937
   HCO3- [cytosol] + prostaglandin I2 [extracellular] → HCO3- [extracellular] + prostaglandin I2 [cytosol] Closed in the default model.

1449. Resistance-Nodulation-Cell Division (Rnd) Tcdb:2.A.60.1.14
   glutathionyl-leukotriene C4 [cytosol] + HCO3- [cytosol] + Chenodeoxycholate [extracellular] → glutathionyl-leukotriene C4 [extracellular] + HCO3- [extracellular] + Chenodeoxycholate [cytosol]
   Genes: SLCO1A2
   Evidence: PMID 11076394, 11076396, 14579113 Closed in the default model.

1450. ATP-Binding Cassette (ABC) Tcdb:3.A.1.208.2
   ATP [cytosol] + H2O [cytosol] + Chenodeoxycholate [cytosol] → ADP [cytosol] + H+ [cytosol] + Pi [cytosol] + Chenodeoxycholate [extracellular]
   Genes: ABCC2
   Evidence: PMID 14716480, 15209530, 15297262 Closed in the default model.

1451. Glycoside-Pentoside-Hexuronide (Gph):Cation Symporter Tcdb:2.A.28.1.1
   2 Na+ [extracellular] + Chenodeoxycholate [extracellular] → 2 Na+ [cytosol] + Chenodeoxycholate [cytosol]
   Genes: SLC10A1
   Evidence: PMID 11076396, 11819755, 17404808, 6384004

1452. Facilitated Diffusion
   Chenodeoxycholate [cytosol] ⇌ Chenodeoxycholate [endoplasmic reticulum]
   Evidence: PMID 15975683

1453. Formation of Sulfochenodeoxycholate
   PAPS + Chenodeoxycholate → H+ + PAP + sulfochenodeoxycholate  (cytosol)
   Genes: SULT2A1
   Evidence: PMID 19131563, 16949895

1454. Resistance-Nodulation-Cell Division (Rnd) Tcdb:2.A.60.1.14
   HCO3- [cytosol] + S-glutathionyl-2-4-dinitrobenzene [cytosol] + Chenodeoxycholate [extracellular] → HCO3- [extracellular] + S-glutathionyl-2-4-dinitrobenzene [extracellular] + Chenodeoxycholate [cytosol]
   Genes: SLCO1A2
   Evidence: PMID 11076394, 11076396, 14579113 Closed in the default model.

1455. Resistance-Nodulation-Cell Division (Rnd) Tcdb:2.A.60.1.14
   HCO3- [cytosol] + S-glutathionyl-ethacrynic acid [cytosol] + Chenodeoxycholate [extracellular] → HCO3- [extracellular] + S-glutathionyl-ethacrynic acid [extracellular] + Chenodeoxycholate [cytosol]
   Genes: SLCO1A2
   Evidence: PMID 11076394, 11076396, 14579113 Closed in the default model.

1456. Resistance-Nodulation-Cell Division (Rnd) Tcdb:2.A.60.1.5
   glutathionyl-leukotriene C4 [cytosol] + HCO3- [cytosol] + 10-HETE [extracellular] → 10-HETE [cytosol] + glutathionyl-leukotriene C4 [extracellular] + HCO3- [extracellular]
   Genes: SLCO1B1
   Evidence: PMID 11076396, 14579113 Closed in the default model.

1457. Transport of W-Hydroxyl Arachidonic Acid, Active Transport
   10-HETE [cytosol] + ATP [cytosol] + H2O [cytosol] → ADP [cytosol] + H+ [cytosol] + Pi [cytosol] + 10-HETE [extracellular]
   Evidence: PMID 24653705, 9831619, 5555776, 23104810 Closed in the default model.

1458. Resistance-Nodulation-Cell Division (Rnd) Tcdb:2.A.60.1.5
   HCO3- [cytosol] + S-glutathionyl-2-4-dinitrobenzene [cytosol] + 10-HETE [extracellular] → 10-HETE [cytosol] + HCO3- [extracellular] + S-glutathionyl-2-4-dinitrobenzene [extracellular]
   Genes: SLCO1B1
   Evidence: PMID 11076396, 14579113 Closed in the default model.

1459. Transport of W-Hydroxyl Arachidonic Acid, Diffusion
   10-HETE [cytosol] ⇌ 10-HETE [extracellular]

1460. Resistance-Nodulation-Cell Division (Rnd) Tcdb:2.A.60.1.5
   HCO3- [cytosol] + S-glutathionyl-ethacrynic acid [cytosol] + 10-HETE [extracellular] → 10-HETE [cytosol] + HCO3- [extracellular] + S-glutathionyl-ethacrynic acid [extracellular]
   Genes: SLCO1B1
   Evidence: PMID 11076396, 14579113 Closed in the default model.

1461. Resistance-Nodulation-Cell Division (Rnd) Tcdb:2.A.60.1.2
   GSH [cytosol] + HCO3- [cytosol] + 10-HETE [extracellular] → 10-HETE [cytosol] + GSH [extracellular] + HCO3- [extracellular]
   Genes: SLCO2A1
   Evidence: PMID 11076394, 11076396, 14579113 Closed in the default model.

1462. Organic Anion Transporter 5 Utilized Transport
   10-HETE [extracellular] → 10-HETE [cytosol]
   Genes: SLC22A10
   Evidence: PMID 11023036, 12739169, 12856180, 12883891, 1554704, 18021224, 4553030, 793184, 8725559, 8781017 Closed in the default model.

1463. MAR04862
   Pi [mitochondria] + succinate [cytosol] → Pi [cytosol] + succinate [mitochondria]
   Genes: SLC25A10
   Evidence: PMID 14598172, 10585886, 4424886, 4441366, 5099217, 8329439

1464. MAR06987
   succinate [cytosol] ⇌ succinate [peroxisome]

1465. MAR04977
   acetoacetate [cytosol] + H+ [cytosol] → acetoacetate [mitochondria] + H+ [mitochondria]
   Genes: SLC16A1
   Evidence: PMID 12739169, 18305372

1466. Acetoacetate Intracellular Transport Unknown Mechanism, EC 2.3.1.16
   acetoacetate [cytosol] ⇌ acetoacetate [peroxisome]

1467. MAR05016
   (R)-3-hydroxybutanoate [cytosol] + H+ [cytosol] → (R)-3-hydroxybutanoate [mitochondria] + H+ [mitochondria]
   Genes: SLC16A1
   Evidence: PMID 12739169, 18305372

1468. MAR05015
   (R)-3-hydroxybutanoate [mitochondria] + H+ [inner mitochondria] → (R)-3-hydroxybutanoate [cytosol] + H+ [mitochondria]

1469. Transport of L-2-Aminoadipate
   L-2-aminoadipate [extracellular] ⇌ L-2-aminoadipate [cytosol]

1470. MAR05442
   ATP [cytosol] + GSH [cytosol] + H2O [cytosol] → ADP [cytosol] + GSH [extracellular] + H+ [cytosol] + Pi [cytosol]
   Genes: ABCC5

1471. MAR06231
   GSH [cytosol] + HCO3- [cytosol] + prostaglandin D2 [extracellular] → GSH [extracellular] + HCO3- [extracellular] + prostaglandin D2 [cytosol]
   Genes: SLCO2A1
   Evidence: PMID 11076394, 11076396, 14579113 Closed in the default model.

1472. MAR06236
   GSH [cytosol] + HCO3- [cytosol] + prostaglandin F2alpha [extracellular] → GSH [extracellular] + HCO3- [extracellular] + prostaglandin F2alpha [cytosol]
   Genes: SLCO2A1
   Evidence: PMID 11076394, 11076396, 14579113 Closed in the default model.

1473. MAR04940
   GSH [cytosol] + Pi [mitochondria] → GSH [mitochondria] + Pi [cytosol]
   Genes: SLC25A10
   Evidence: PMID 15845418, 16600197, 9639574

1474. MAR09014
   GSH [cytosol] → GSH [peroxisome]

1475. MAR01035
   GSH [cytosol] ⇌ GSH [endoplasmic reticulum]

1476. Utilized Transport, EC 1.8.1.9
   GSH [cytosol] → GSH [extracellular]
   Evidence: PMID 15845416 Closed in the default model.

1477. MAR08660
   cholate [extracellular] + 2 Na+ [extracellular] → cholate [cytosol] + 2 Na+ [cytosol]
   Genes: SLC10A1 or SLC10A2 Closed in the default model.

1478. MAR01666, EC 6.2.1.7
   cholate [mitochondria] → cholate [cytosol]
   Genes: SLC27A5 or SLC27A2
   Evidence: PMID 12543708

1479. MAR01679
   5beta-cholestane-3alpha,7alpha-diol [cytosol] → 5beta-cholestane-3alpha,7alpha-diol [mitochondria]
   Evidence: PMID 12543708 Closed in the default model.

1480. MAR01694, EC 2.3.1.176, 2.3.1.16
   3alpha,7alpha-dihydroxy-5beta-cholestanate [cytosol] ⇌ 3alpha,7alpha-dihydroxy-5beta-cholestanate [mitochondria]
   Genes: ACAA1 or HADHB or MYO5B or ACAA2
   Evidence: PMID 12543708

1481. Lipid, Flip-Flop Intracellular Transport, EC 4.1.1.34
   3alpha,7alpha-dihydroxy-5beta-cholestanate [mitochondria] → 3alpha,7alpha-dihydroxy-5beta-cholestanate [peroxisome]
   Evidence: PMID 12840657 Closed in the default model.

1482. MAR01695
   3alpha,7alpha-dihydroxy-5beta-cholestanate [cytosol] ⇌ 3alpha,7alpha-dihydroxy-5beta-cholestanate [endoplasmic reticulum]
   Evidence: PMID 12543708

1483. MAR01696
   3alpha,7alpha-dihydroxy-5beta-cholestanate [cytosol] + ATP [cytosol] + H2O [cytosol] → 3alpha,7alpha-dihydroxy-5beta-cholestanate [peroxisome] + ADP [cytosol] + H+ [cytosol] + Pi [cytosol]
   Genes: ABCD3
   Evidence: PMID 17173541

1484. MAR01701
   25(R)DHCA-CoA [cytosol] ⇌ 25(R)DHCA-CoA [peroxisome]
   Evidence: PMID 12543708

1485. MAR01702
   25(R)DHCA-CoA [endoplasmic reticulum] + 2 ATP [endoplasmic reticulum] + 2 H2O [endoplasmic reticulum] → 25(R)DHCA-CoA [peroxisome] + 2 ADP [endoplasmic reticulum] + 2 H+ [endoplasmic reticulum] + 2 Pi [endoplasmic reticulum]
   Evidence: PMID 12543708, 17034878 Closed in the default model.

1486. MAR01717
   chenodeoxycholoyl-CoA [cytosol] ⇌ chenodeoxycholoyl-CoA [peroxisome]
   Evidence: PMID 10884298, 6469982

1487. MAR01725
   chenodeoxycholoyl-CoA [cytosol] ⇌ chenodeoxycholoyl-CoA [endoplasmic reticulum]
   Evidence: PMID 10884298, 6469982

1488. MAR01744
   5beta-cholestan-3alpha,7alpha,12alpha,24(S)-tetrol [cytosol] → 5beta-cholestan-3alpha,7alpha,12alpha,24(S)-tetrol [mitochondria]
   Evidence: PMID 12543708

1489. MAR01745
   5beta-cholestan-3alpha,7alpha,24(S)-triol [cytosol] → 5beta-cholestan-3alpha,7alpha,24(S)-triol [mitochondria]
   Evidence: PMID 12543708

1490. MAR01752
   tetraHCA [mitochondria] → tetraHCA [cytosol]
   Evidence: PMID 12543708

1491. MAR01753
   3,7,24THCA [mitochondria] → 3,7,24THCA [cytosol]
   Evidence: PMID 12543708

1492. MAR01758
   25(R)TetraHCA-CoA [cytosol] → 25(R)TetraHCA-CoA [peroxisome]
   Evidence: PMID 12543708

1493. MAR01759
   3,7,24THCA-CoA [cytosol] → 3,7,24THCA-CoA [peroxisome]
   Evidence: PMID 12543708

1494. MAR01764
   27-hydroxycholesterol [cytosol] ⇌ 27-hydroxycholesterol [mitochondria]

1495. MAR01772
   5beta-cholestane-3alpha,7alpha,12alpha,26-tetrol [cytosol] → 5beta-cholestane-3alpha,7alpha,12alpha,26-tetrol [mitochondria]
   Evidence: PMID 12543708 Closed in the default model.

1496. MAR01774
   5beta-cholestane-3alpha,7alpha,26-triol [cytosol] → 5beta-cholestane-3alpha,7alpha,26-triol [mitochondria]
   Evidence: PMID 12543708

1497. MAR01854
   chenodiol [cytosol] ⇌ chenodiol [endoplasmic reticulum]
   Evidence: PMID 15975683

1498. MAR01857
   2 ATP [peroxisome] + 2 H2O [peroxisome] + taurocholate [peroxisome] → 2 ADP [peroxisome] + 2 H+ [peroxisome] + 2 Pi [peroxisome] + taurocholate [extracellular]
   Evidence: PMID 12663868, 14716480, 15209530, 15297262, 1599411, 17416343, 9068608 Closed in the default model.

1499. MAR01855
   Na+ [extracellular] + taurocholate [extracellular] → Na+ [cytosol] + taurocholate [cytosol]
   Genes: SLC10A1
   Evidence: PMID 6469982 Closed in the default model.

1500. Bile Acid Transport by ABCa8
   ATP [cytosol] + H2O [cytosol] + taurocholate [extracellular] → ADP [cytosol] + H+ [cytosol] + Pi [cytosol] + taurocholate [cytosol]
   Genes: ABCA8 Closed in the default model.

1501. MAR01861
   2 ATP [peroxisome] + 2 H2O [peroxisome] + taurochenodeoxycholate [peroxisome] → 2 ADP [peroxisome] + 2 H+ [peroxisome] + 2 Pi [peroxisome] + taurochenodeoxycholate [extracellular]
   Evidence: PMID 15297262, 17416343 Closed in the default model.

1502. Bile Acid Intracellular Transport, EC 4.2.1.17
   taurochenodeoxycholate [extracellular] ⇌ taurochenodeoxycholate [cytosol]

1503. Bile Acid Intracellular Transport
   taurochenodeoxycholate [peroxisome] ⇌ taurochenodeoxycholate [cytosol]

1504. MAR04271, EC 1.6.1.1, 1.6.1.2
   NADH [mitochondria] + NADP+ [mitochondria] + H+ [inner mitochondria] → H+ [mitochondria] + NAD+ [mitochondria] + NADPH [mitochondria]
   Genes: NNT
   Evidence: PMID 10216162, 12223207

1505. MAR00004
   1-acylglycerol-chylomicron pool [extracellular] → 1-acylglycerol-chylomicron pool [cytosol]

1506. MAR00015
   NEFA blood pool in → 0.0048 (10Z)-heptadecenoic acid + 0.0016 (11Z,14Z)-eicosadienoic acid + 0.0016 (11Z,14Z,17Z)-eicosatrienoic acid + 0.0001 (13Z)-eicosenoic acid + 0.0001 (13Z)-octadecenoic acid + 0.0001 (13Z,16Z)-docosadienoic acid + 0.0001 (4Z,7Z,10Z,13Z,16Z)-DPA + 0.0001 (6Z,9Z)-octadecadienoic acid + 0.0001 (6Z,9Z,12Z,15Z,18Z)-TPA + 0.0001 (6Z,9Z,12Z,15Z,18Z,21Z)-THA + 0.0001 (7Z)-octadecenoic acid + 0.0001 (7Z)-tetradecenoic acid + 0.0001 (9E)-tetradecenoic acid + 0.0001 (9Z,12Z,15Z,18Z)-TTA + 0.0001 (9Z,12Z,15Z,18Z,21Z)-TPA + 0.0001 10,13,16,19-docosatetraenoic acid + 0.0001 10,13,16-docosatriynoic acid + 0.0001 12,15,18,21-tetracosatetraenoic acid + 0.0001 13,16,19-docosatrienoic acid + 0.0001 7-palmitoleic acid + 0.0001 8,11-eicosadienoic acid + 0.0001 9-eicosenoic acid + 0.0001 9-heptadecylenic acid + 0.0017 adrenic acid + 0.0137 arachidonate + 0.0007 behenic acid + 0.0005 cerotic acid + 0.0001 cis-cetoleic acid + 0.0002 cis-erucic acid + 0.0001 cis-gondoic acid + 0.0001 cis-vaccenic acid + 0.0046 DHA + 0.0025 dihomo-gamma-linolenate + 0.0019 DPA + 0.0011 eicosanoate + 0.0001 elaidate + 0.002 EPA + 0.0048 gamma-linolenate + 0.0001 henicosanoic acid + 0.0034 lauric acid + 0.0012 lignocerate + 0.071 linoleate + 0.0005 linolenate + 0.0056 margaric acid + 0.0005 mead acid + 0.0283 myristic acid + 0.0003 nervonic acid + 0.0001 nonadecylic acid + 0.3746 oleate + 0.0001 omega-3-arachidonic acid + 0.2949 palmitate + 0.0686 palmitolate + 0.003 pentadecylic acid + 0.0001 physeteric acid + 0.1031 stearate + 0.0001 stearidonic acid + 0.0002 tricosanoic acid + 0.0001 tridecylic acid + 0.0001 ximenic acid  (extracellular) Closed in the default model.

1507. MAR00240
   (10Z)-heptadecenoic acid [extracellular] → (10Z)-heptadecenoic acid [cytosol]
   Genes: SLC27A6 or FABP3 or SLC27A1 or CD36 or SLC27A3 or FABP2 or FABP1 or FABP7 or FABP5 or SLC27A4 or FABP6 or FABP4 or FABP12 or FABP9

1508. MAR00243
   (10Z)-heptadecenoic acid [cytosol] + ATP [cytosol] + H2O [cytosol] → (10Z)-heptadecenoic acid [extracellular] + ADP [cytosol] + H+ [cytosol] + Pi [cytosol]
   Genes: ABCA1

1509. MAR00428
   (11Z,14Z)-eicosadienoic acid [extracellular] → (11Z,14Z)-eicosadienoic acid [cytosol]
   Genes: SLC27A6 or FABP3 or SLC27A1 or CD36 or SLC27A3 or FABP2 or FABP1 or FABP7 or FABP5 or SLC27A4 or FABP6 or FABP4 or FABP12 or FABP9

1510. MAR00431
   (11Z,14Z)-eicosadienoic acid [cytosol] + ATP [cytosol] + H2O [cytosol] → (11Z,14Z)-eicosadienoic acid [extracellular] + ADP [cytosol] + H+ [cytosol] + Pi [cytosol]
   Genes: ABCA1

1511. MAR00380
   (11Z,14Z,17Z)-eicosatrienoic acid [extracellular] → (11Z,14Z,17Z)-eicosatrienoic acid [cytosol]
   Genes: SLC27A6 or FABP3 or SLC27A1 or CD36 or SLC27A3 or FABP2 or FABP1 or FABP7 or FABP5 or SLC27A4 or FABP6 or FABP4 or FABP12 or FABP9

1512. MAR00383
   (11Z,14Z,17Z)-eicosatrienoic acid [cytosol] + ATP [cytosol] + H2O [cytosol] → (11Z,14Z,17Z)-eicosatrienoic acid [extracellular] + ADP [cytosol] + H+ [cytosol] + Pi [cytosol]
   Genes: ABCA1

1513. MAR00288
   (13Z)-eicosenoic acid [extracellular] → (13Z)-eicosenoic acid [cytosol]
   Genes: SLC27A6 or FABP3 or SLC27A1 or CD36 or SLC27A3 or FABP2 or FABP1 or FABP7 or FABP5 or SLC27A4 or FABP6 or FABP4 or FABP12 or FABP9

1514. MAR00291
   (13Z)-eicosenoic acid [cytosol] + ATP [cytosol] + H2O [cytosol] → (13Z)-eicosenoic acid [extracellular] + ADP [cytosol] + H+ [cytosol] + Pi [cytosol]
   Genes: ABCA1

1515. MAR00254
   (13Z)-octadecenoic acid [extracellular] → (13Z)-octadecenoic acid [cytosol]
   Genes: SLC27A6 or FABP3 or SLC27A1 or CD36 or SLC27A3 or FABP2 or FABP1 or FABP7 or FABP5 or SLC27A4 or FABP6 or FABP4 or FABP12 or FABP9 Closed in the default model.

1516. MAR00257
   (13Z)-octadecenoic acid [cytosol] + ATP [cytosol] + H2O [cytosol] → (13Z)-octadecenoic acid [extracellular] + ADP [cytosol] + H+ [cytosol] + Pi [cytosol]
   Genes: ABCA1

1517. MAR00432
   (13Z,16Z)-docosadienoic acid [extracellular] → (13Z,16Z)-docosadienoic acid [cytosol]
   Genes: SLC27A6 or FABP3 or SLC27A1 or CD36 or SLC27A3 or FABP2 or FABP1 or FABP7 or FABP5 or SLC27A4 or FABP6 or FABP4 or FABP12 or FABP9

1518. MAR00435
   (13Z,16Z)-docosadienoic acid [cytosol] + ATP [cytosol] + H2O [cytosol] → (13Z,16Z)-docosadienoic acid [extracellular] + ADP [cytosol] + H+ [cytosol] + Pi [cytosol]
   Genes: ABCA1

1519. MAR00424
   (4Z,7Z,10Z,13Z,16Z)-DPA [extracellular] → (4Z,7Z,10Z,13Z,16Z)-DPA [cytosol]
   Genes: SLC27A6 or FABP3 or SLC27A1 or CD36 or SLC27A3 or FABP2 or FABP1 or FABP7 or FABP5 or SLC27A4 or FABP6 or FABP4 or FABP12 or FABP9

1520. MAR00427
   (4Z,7Z,10Z,13Z,16Z)-DPA [cytosol] + ATP [cytosol] + H2O [cytosol] → (4Z,7Z,10Z,13Z,16Z)-DPA [extracellular] + ADP [cytosol] + H+ [cytosol] + Pi [cytosol]
   Genes: ABCA1

1521. MAR00274
   (6Z,9Z)-octadecadienoic acid [extracellular] → (6Z,9Z)-octadecadienoic acid [cytosol]
   Genes: SLC27A6 or FABP3 or SLC27A1 or CD36 or SLC27A3 or FABP2 or FABP1 or FABP7 or FABP5 or SLC27A4 or FABP6 or FABP4 or FABP12 or FABP9 Closed in the default model.

1522. MAR00277
   (6Z,9Z)-octadecadienoic acid [cytosol] + ATP [cytosol] + H2O [cytosol] → (6Z,9Z)-octadecadienoic acid [extracellular] + ADP [cytosol] + H+ [cytosol] + Pi [cytosol]
   Genes: ABCA1

1523. MAR00420
   (6Z,9Z,12Z,15Z,18Z)-TPA [extracellular] → (6Z,9Z,12Z,15Z,18Z)-TPA [cytosol]
   Genes: SLC27A6 or FABP3 or SLC27A1 or CD36 or SLC27A3 or FABP2 or FABP1 or FABP7 or FABP5 or SLC27A4 or FABP6 or FABP4 or FABP12 or FABP9

1524. MAR00423
   (6Z,9Z,12Z,15Z,18Z)-TPA [cytosol] + ATP [cytosol] + H2O [cytosol] → (6Z,9Z,12Z,15Z,18Z)-TPA [extracellular] + ADP [cytosol] + H+ [cytosol] + Pi [cytosol]
   Genes: ABCA1

1525. MAR00372
   (6Z,9Z,12Z,15Z,18Z,21Z)-THA [extracellular] → (6Z,9Z,12Z,15Z,18Z,21Z)-THA [cytosol]
   Genes: SLC27A6 or FABP3 or SLC27A1 or CD36 or SLC27A3 or FABP2 or FABP1 or FABP7 or FABP5 or SLC27A4 or FABP6 or FABP4 or FABP12 or FABP9

1526. MAR00375
   (6Z,9Z,12Z,15Z,18Z,21Z)-THA [cytosol] + ATP [cytosol] + H2O [cytosol] → (6Z,9Z,12Z,15Z,18Z,21Z)-THA [extracellular] + ADP [cytosol] + H+ [cytosol] + Pi [cytosol]
   Genes: ABCA1

1527. MAR00270
   (7Z)-octadecenoic acid [extracellular] → (7Z)-octadecenoic acid [cytosol]
   Genes: SLC27A6 or FABP3 or SLC27A1 or CD36 or SLC27A3 or FABP2 or FABP1 or FABP7 or FABP5 or SLC27A4 or FABP6 or FABP4 or FABP12 or FABP9

1528. MAR00273
   (7Z)-octadecenoic acid [cytosol] + ATP [cytosol] + H2O [cytosol] → (7Z)-octadecenoic acid [extracellular] + ADP [cytosol] + H+ [cytosol] + Pi [cytosol]
   Genes: ABCA1

1529. MAR00203
   (7Z)-tetradecenoic acid [extracellular] → (7Z)-tetradecenoic acid [cytosol]
   Genes: SLC27A6 or FABP3 or SLC27A1 or CD36 or SLC27A3 or FABP2 or FABP1 or FABP7 or FABP5 or SLC27A4 or FABP6 or FABP4 or FABP12 or FABP9

1530. MAR00207
   (7Z)-tetradecenoic acid [cytosol] + ATP [cytosol] + H2O [cytosol] → (7Z)-tetradecenoic acid [extracellular] + ADP [cytosol] + H+ [cytosol] + Pi [cytosol]
   Genes: ABCA1

1531. MAR00199
   (9E)-tetradecenoic acid [extracellular] → (9E)-tetradecenoic acid [cytosol]
   Genes: SLC27A6 or FABP3 or SLC27A1 or CD36 or SLC27A3 or FABP2 or FABP1 or FABP7 or FABP5 or SLC27A4 or FABP6 or FABP4 or FABP12 or FABP9 Closed in the default model.

1532. MAR00202
   (9E)-tetradecenoic acid [cytosol] + ATP [cytosol] + H2O [cytosol] → (9E)-tetradecenoic acid [extracellular] + ADP [cytosol] + H+ [cytosol] + Pi [cytosol]
   Genes: ABCA1

1533. MAR00416
   (9Z,12Z,15Z,18Z)-TTA [extracellular] → (9Z,12Z,15Z,18Z)-TTA [cytosol]
   Genes: SLC27A6 or FABP3 or SLC27A1 or CD36 or SLC27A3 or FABP2 or FABP1 or FABP7 or FABP5 or SLC27A4 or FABP6 or FABP4 or FABP12 or FABP9

1534. MAR00419
   (9Z,12Z,15Z,18Z)-TTA [cytosol] + ATP [cytosol] + H2O [cytosol] → (9Z,12Z,15Z,18Z)-TTA [extracellular] + ADP [cytosol] + H+ [cytosol] + Pi [cytosol]
   Genes: ABCA1

1535. MAR00368
   (9Z,12Z,15Z,18Z,21Z)-TPA [extracellular] → (9Z,12Z,15Z,18Z,21Z)-TPA [cytosol]
   Genes: SLC27A6 or FABP3 or SLC27A1 or CD36 or SLC27A3 or FABP2 or FABP1 or FABP7 or FABP5 or SLC27A4 or FABP6 or FABP4 or FABP12 or FABP9

1536. MAR00371
   (9Z,12Z,15Z,18Z,21Z)-TPA [cytosol] + ATP [cytosol] + H2O [cytosol] → (9Z,12Z,15Z,18Z,21Z)-TPA [extracellular] + ADP [cytosol] + H+ [cytosol] + Pi [cytosol]
   Genes: ABCA1

1537. MAR00388
   10,13,16,19-docosatetraenoic acid [extracellular] → 10,13,16,19-docosatetraenoic acid [cytosol]
   Genes: SLC27A6 or FABP3 or SLC27A1 or CD36 or SLC27A3 or FABP2 or FABP1 or FABP7 or FABP5 or SLC27A4 or FABP6 or FABP4 or FABP12 or FABP9

1538. MAR00391
   10,13,16,19-docosatetraenoic acid [cytosol] + ATP [cytosol] + H2O [cytosol] → 10,13,16,19-docosatetraenoic acid [extracellular] + ADP [cytosol] + H+ [cytosol] + Pi [cytosol]
   Genes: ABCA1

1539. MAR00436
   10,13,16-docosatriynoic acid [extracellular] → 10,13,16-docosatriynoic acid [cytosol]
   Genes: SLC27A6 or FABP3 or SLC27A1 or CD36 or SLC27A3 or FABP2 or FABP1 or FABP7 or FABP5 or SLC27A4 or FABP6 or FABP4 or FABP12 or FABP9

1540. MAR00439
   10,13,16-docosatriynoic acid [cytosol] + ATP [cytosol] + H2O [cytosol] → 10,13,16-docosatriynoic acid [extracellular] + ADP [cytosol] + H+ [cytosol] + Pi [cytosol]
   Genes: ABCA1

1541. MAR00392
   12,15,18,21-tetracosatetraenoic acid [extracellular] → 12,15,18,21-tetracosatetraenoic acid [cytosol]
   Genes: SLC27A6 or FABP3 or SLC27A1 or CD36 or SLC27A3 or FABP2 or FABP1 or FABP7 or FABP5 or SLC27A4 or FABP6 or FABP4 or FABP12 or FABP9

1542. MAR00395
   12,15,18,21-tetracosatetraenoic acid [cytosol] + ATP [cytosol] + H2O [cytosol] → 12,15,18,21-tetracosatetraenoic acid [extracellular] + ADP [cytosol] + H+ [cytosol] + Pi [cytosol]
   Genes: ABCA1

1543. MAR00384
   13,16,19-docosatrienoic acid [extracellular] → 13,16,19-docosatrienoic acid [cytosol]
   Genes: SLC27A6 or FABP3 or SLC27A1 or CD36 or SLC27A3 or FABP2 or FABP1 or FABP7 or FABP5 or SLC27A4 or FABP6 or FABP4 or FABP12 or FABP9

1544. MAR00387
   13,16,19-docosatrienoic acid [cytosol] + ATP [cytosol] + H2O [cytosol] → 13,16,19-docosatrienoic acid [extracellular] + ADP [cytosol] + H+ [cytosol] + Pi [cytosol]
   Genes: ABCA1

1545. MAR00232
   7-palmitoleic acid [extracellular] → 7-palmitoleic acid [cytosol]
   Genes: SLC27A6 or FABP3 or SLC27A1 or CD36 or SLC27A3 or FABP2 or FABP1 or FABP7 or FABP5 or SLC27A4 or FABP6 or FABP4 or FABP12 or FABP9

1546. MAR00235
   7-palmitoleic acid [cytosol] + ATP [cytosol] + H2O [cytosol] → 7-palmitoleic acid [extracellular] + ADP [cytosol] + H+ [cytosol] + Pi [cytosol]
   Genes: ABCA1

1547. MAR00300
   8,11-eicosadienoic acid [extracellular] → 8,11-eicosadienoic acid [cytosol]
   Genes: SLC27A6 or FABP3 or SLC27A1 or CD36 or SLC27A3 or FABP2 or FABP1 or FABP7 or FABP5 or SLC27A4 or FABP6 or FABP4 or FABP12 or FABP9

1548. MAR00303
   8,11-eicosadienoic acid [cytosol] + ATP [cytosol] + H2O [cytosol] → 8,11-eicosadienoic acid [extracellular] + ADP [cytosol] + H+ [cytosol] + Pi [cytosol]
   Genes: ABCA1

1549. MAR00296
   9-eicosenoic acid [extracellular] → 9-eicosenoic acid [cytosol]
   Genes: SLC27A6 or FABP3 or SLC27A1 or CD36 or SLC27A3 or FABP2 or FABP1 or FABP7 or FABP5 or SLC27A4 or FABP6 or FABP4 or FABP12 or FABP9

1550. MAR00299
   9-eicosenoic acid [cytosol] + ATP [cytosol] + H2O [cytosol] → 9-eicosenoic acid [extracellular] + ADP [cytosol] + H+ [cytosol] + Pi [cytosol]
   Genes: ABCA1

1551. MAR00244
   9-heptadecylenic acid [extracellular] → 9-heptadecylenic acid [cytosol]
   Genes: SLC27A6 or FABP3 or SLC27A1 or CD36 or SLC27A3 or FABP2 or FABP1 or FABP7 or FABP5 or SLC27A4 or FABP6 or FABP4 or FABP12 or FABP9

1552. MAR00247
   9-heptadecylenic acid [cytosol] + ATP [cytosol] + H2O [cytosol] → 9-heptadecylenic acid [extracellular] + ADP [cytosol] + H+ [cytosol] + Pi [cytosol]
   Genes: ABCA1

1553. MAR00412
   adrenic acid [extracellular] → adrenic acid [cytosol]
   Genes: SLC27A6 or FABP3 or SLC27A1 or CD36 or SLC27A3 or FABP2 or FABP1 or FABP7 or FABP5 or SLC27A4 or FABP6 or FABP4 or FABP12 or FABP9

1554. MAR00415
   adrenic acid [cytosol] + ATP [cytosol] + H2O [cytosol] → ADP [cytosol] + adrenic acid [extracellular] + H+ [cytosol] + Pi [cytosol]
   Genes: ABCA1

1555. MAR08944, EC 6.2.1.-
   adrenic acid [extracellular] + Na+ [extracellular] → adrenic acid [cytosol] + Na+ [cytosol]
   Genes: SLC27A6 or SLC27A1 or SLC27A3 or SLC27A4 Closed in the default model.

1556. MAR00312
   behenic acid [extracellular] → behenic acid [cytosol]
   Genes: SLC27A6 or FABP3 or SLC27A1 or CD36 or SLC27A3 or FABP2 or FABP1 or FABP7 or FABP5 or SLC27A4 or FABP6 or FABP4 or FABP12 or FABP9

1557. MAR00317
   ATP [cytosol] + behenic acid [cytosol] + H2O [cytosol] → ADP [cytosol] + behenic acid [extracellular] + H+ [cytosol] + Pi [cytosol]
   Genes: ABCA1

1558. MAR00340
   cerotic acid [extracellular] → cerotic acid [cytosol]
   Genes: SLC27A6 or FABP3 or SLC27A1 or CD36 or SLC27A3 or FABP2 or FABP1 or FABP7 or FABP5 or SLC27A4 or FABP6 or FABP4 or FABP12 or FABP9

1559. MAR00343
   ATP [cytosol] + cerotic acid [cytosol] + H2O [cytosol] → ADP [cytosol] + cerotic acid [extracellular] + H+ [cytosol] + Pi [cytosol]
   Genes: ABCA1

1560. MAR00322
   cis-cetoleic acid [extracellular] → cis-cetoleic acid [cytosol]
   Genes: SLC27A6 or FABP3 or SLC27A1 or CD36 or SLC27A3 or FABP2 or FABP1 or FABP7 or FABP5 or SLC27A4 or FABP6 or FABP4 or FABP12 or FABP9

1561. MAR00325
   ATP [cytosol] + cis-cetoleic acid [cytosol] + H2O [cytosol] → ADP [cytosol] + cis-cetoleic acid [extracellular] + H+ [cytosol] + Pi [cytosol]
   Genes: ABCA1

1562. MAR00318
   cis-erucic acid [extracellular] → cis-erucic acid [cytosol]
   Genes: SLC27A6 or FABP3 or SLC27A1 or CD36 or SLC27A3 or FABP2 or FABP1 or FABP7 or FABP5 or SLC27A4 or FABP6 or FABP4 or FABP12 or FABP9

1563. MAR00321
   ATP [cytosol] + cis-erucic acid [cytosol] + H2O [cytosol] → ADP [cytosol] + cis-erucic acid [extracellular] + H+ [cytosol] + Pi [cytosol]
   Genes: ABCA1

1564. MAR00292
   cis-gondoic acid [extracellular] → cis-gondoic acid [cytosol]
   Genes: SLC27A6 or FABP3 or SLC27A1 or CD36 or SLC27A3 or FABP2 or FABP1 or FABP7 or FABP5 or SLC27A4 or FABP6 or FABP4 or FABP12 or FABP9

1565. MAR00295
   ATP [cytosol] + cis-gondoic acid [cytosol] + H2O [cytosol] → ADP [cytosol] + cis-gondoic acid [extracellular] + H+ [cytosol] + Pi [cytosol]
   Genes: ABCA1

1566. Transport of 11-Cis-Eicosenoate, Active
   ATP [cytosol] + cis-gondoic acid [extracellular] + H2O [cytosol] → ADP [cytosol] + cis-gondoic acid [cytosol] + H+ [cytosol] + Pi [cytosol]
   Genes: SLC27A5 or SLC27A6 or SLC27A1 or SLC27A2 or SLC27A3 or SLC27A4
   Evidence: PMID 16868315, 17901542, 16357361, 17495600 Closed in the default model.

1567. MAR00258
   cis-vaccenic acid [extracellular] → cis-vaccenic acid [cytosol]
   Genes: SLC27A6 or FABP3 or SLC27A1 or CD36 or SLC27A3 or FABP2 or FABP1 or FABP7 or FABP5 or SLC27A4 or FABP6 or FABP4 or FABP12 or FABP9 Closed in the default model.

1568. MAR00261
   ATP [cytosol] + cis-vaccenic acid [cytosol] + H2O [cytosol] → ADP [cytosol] + cis-vaccenic acid [extracellular] + H+ [cytosol] + Pi [cytosol]
   Genes: ABCA1

1569. MAR00376
   DHA [extracellular] → DHA [cytosol]
   Genes: SLC27A6 or FABP3 or SLC27A1 or CD36 or SLC27A3 or FABP2 or FABP1 or FABP7 or FABP5 or SLC27A4 or FABP6 or FABP4 or FABP12 or FABP9

1570. MAR00379
   ATP [cytosol] + DHA [cytosol] + H2O [cytosol] → ADP [cytosol] + DHA [extracellular] + H+ [cytosol] + Pi [cytosol]
   Genes: ABCA1

1571. MAR08945, EC 6.2.1.-
   DHA [extracellular] + Na+ [extracellular] → DHA [cytosol] + Na+ [cytosol]
   Genes: SLC27A6 or SLC27A1 or SLC27A3 or SLC27A4 Closed in the default model.

1572. MAR00364
   DPA [extracellular] → DPA [cytosol]
   Genes: SLC27A6 or FABP3 or SLC27A1 or CD36 or SLC27A3 or FABP2 or FABP1 or FABP7 or FABP5 or SLC27A4 or FABP6 or FABP4 or FABP12 or FABP9

1573. MAR00367
   ATP [cytosol] + DPA [cytosol] + H2O [cytosol] → ADP [cytosol] + DPA [extracellular] + H+ [cytosol] + Pi [cytosol]
   Genes: ABCA1

1574. MAR00282
   eicosanoate [extracellular] → eicosanoate [cytosol]
   Genes: SLC27A6 or FABP3 or SLC27A1 or CD36 or SLC27A3 or FABP2 or FABP1 or FABP7 or FABP5 or SLC27A4 or FABP6 or FABP4 or FABP12 or FABP9

1575. MAR00287
   ATP [cytosol] + eicosanoate [cytosol] + H2O [cytosol] → ADP [cytosol] + eicosanoate [extracellular] + H+ [cytosol] + Pi [cytosol]
   Genes: ABCA1

1576. MAR08942, EC 6.2.1.-
   eicosanoate [extracellular] + Na+ [extracellular] → eicosanoate [cytosol] + Na+ [cytosol]
   Genes: SLC27A6 or SLC27A1 or SLC27A3 or SLC27A4 Closed in the default model.

1577. Uptake of Arachidate
   ATP [cytosol] + CoA [cytosol] + eicosanoate [extracellular] → AMP [cytosol] + eicosanoyl-CoA [cytosol] + PPi [cytosol]
   Evidence: PMID 10518211, 20086080, 12856180, 26635907

1578. Fatty Acid Intracellular Transport
   eicosanoyl-CoA [cytosol] ⇌ eicosanoyl-CoA [peroxisome]

1579. MAR00266
   elaidate [extracellular] → elaidate [cytosol]
   Genes: SLC27A6 or FABP3 or SLC27A1 or CD36 or SLC27A3 or FABP2 or FABP1 or FABP7 or FABP5 or SLC27A4 or FABP6 or FABP4 or FABP12 or FABP9
   Evidence: PMID 12856180, 12883891, 11023036, 1554704, 18021224, 4553030, 793184, 8725559, 8781017, 12739169 Closed in the default model.